Thiamine metabolism in Escherichia coli P0304777 15
Subsystem of AGORA2 Escherichia coli P0304777 15, a genome-scale metabolic model of Escherichia coli P0304777 15, version 2.01. It holds 14 reactions and 14 genes.

1. 4-amino-5-hydroxymethyl-2-methylpyrimidine synthetase (AHMMPS)
   5-amino-1-(5-phospho-D-ribosyl)imidazole + Water => 4-Amino-5-hydroxymethyl-2-methylpyrimidine + glycolaldehyde + 0.5 O2 + hydrogenphosphate  (cytosol)
   Genes: ECP030477715_RS23535
   MetaNetX MNXR80464

2. hydroxymethylpyrimidine kinase (ATP) (HMPK1), EC 2.7.1.49
   4-Amino-5-hydroxymethyl-2-methylpyrimidine + ATP => 4-Amino-2-methyl-5-phosphomethylpyrimidine + ADP + proton  (cytosol)
   Genes: ECP030477715_RS13255
   MetaNetX MNXR2985

3. phosphomethylpyrimidine kinase (PMPK), EC 2.7.4.7
   4-Amino-2-methyl-5-phosphomethylpyrimidine + ATP => 2-Methyl-4-amino-5-hydroxymethylpyrimidine diphosphate + ADP  (cytosol)
   Genes: 1116176.3.2583_18.peg
   MetaNetX MNXR69768

4. thiamine-phosphate diphosphorylase (TMPPP), EC 2.5.1.3
   2-Methyl-4-amino-5-hydroxymethylpyrimidine diphosphate + 4-Methyl-5-(2-phosphoethyl)-thiazole + proton => Diphosphate + Thiamin monophosphate  (cytosol)
   Genes: ECP030477715_RS23530
   MetaNetX MNXR55960

5. Thiamin Phosphatase (THMP), EC 3.1.3.1, 3.1.3.100, 3.1.3.2
   Water + Thiamin monophosphate => hydrogenphosphate + Thiamin  (cytosol)
   KEGG R02135; MetaNetX MNXR104823

6. thiamine kinase (TMK), EC 2.7.1.89
   ATP + Thiamin => ADP + proton + Thiamin monophosphate  (cytosol)
   Genes: ECP030477715_RS08130

7. thiamine-phosphate kinase (TMPK), EC 2.7.4.16
   ATP + Thiamin monophosphate => ADP + Thiamine diphosphate  (cytosol)
   Genes: ECP030477715_RS03835

8. Thiamine-phosphate diphosphorylase (TMPPP_1)
   2-Methyl-4-amino-5-hydroxymethylpyrimidine diphosphate + 4-Methyl-5-[2-(phosphonooxy)ethyl]-1,3-thiazole-2-carboxylate + 2 proton <=> Carbon dioxide + Diphosphate + Thiamin monophosphate  (cytosol)
   Genes: 1116176.3.4617_5.peg

9. 4-amino-2-methyl-5-phosphomethylpyrimidine synthetase (AMPMS2)
   5-amino-1-(5-phospho-D-ribosyl)imidazole + Water + Nicotinamide adenine dinucleotide => 4-Amino-2-methyl-5-phosphomethylpyrimidine + 2 Formate + 3 proton + Nicotinamide adenine dinucleotide - reduced  (cytosol)
   MetaNetX MNXR68362

10. 4-amino-2-methyl-5-phosphomethylpyrimidine synthetase (AMPMS3)
   5-amino-1-(5-phospho-D-ribosyl)imidazole + S-Adenosyl-L-methionine => 4-Amino-2-methyl-5-phosphomethylpyrimidine + carbon monoxide + 5-Deoxyadenosine + Formate + 2 proton + L-methionine  (cytosol)
   Genes: 1116176.3.4618_16.peg

11. hydroxyethylthiazole kinase (HETZK), EC 2.7.1.50
   4-Methyl-5-(2-hydroxyethyl)-thiazole + ATP => 4-Methyl-5-(2-phosphoethyl)-thiazole + ADP + proton  (cytosol)
   Genes: ECP030477715_RS13260
   MetaNetX MNXR2946

12. tRNA uracil 4-sulfurtransferase (THII)
   Adenylyl-[ThiS protein] + S-sulfanylcysteine-[IscS protein] + Nicotinamide adenine dinucleotide phosphate - reduced <=> AMP + HS-[IscS protein] + Nicotinamide adenine dinucleotide phosphate + Thiocarboxy-[ThiS protein]  (cytosol)
   Genes: 1116176.3.756_21.peg

13. Thiazole synthase (DXYTST)
   1-deoxy-D-xylulose 5-phosphate + Iminoglycine + Thiocarboxy-[ThiS protein] <=> 2-[(2R,5Z)-2-Carboxy-4-methylthiazol-5(2H)-ylidene]ethyl phosphate + 2 Water + proton + [ThiS protein]  (cytosol)
   Genes: 1116176.3.4614.peg

14. thiazole phosphate synthesis (THZPSN)
   ATP + L-cysteine + 1-deoxy-D-xylulose 5-phosphate + L-tyrosine => 4-Hydroxy-benzyl alcohol + 4-Methyl-5-(2-phosphoethyl)-thiazole + L-alanine + AMP + Carbon dioxide + Water + proton + Diphosphate  (cytosol)
   Genes: ECP030477715_RS23525 and ECP030477715_RS23515 and unknown genes and ECP030477715_RS23520
   MetaNetX MNXR69971